One subsystem of AGORA2 Campylobacter coli 2685, a genome-scale metabolic model of Campylobacter coli 2685, version 2.01: 4 reactions and 2 genes.

1. Coniferyl aldehyde:NADP oxidoreductase
   Coniferaldehyde + Water + Nicotinamide adenine dinucleotide phosphate <=> Ferulate + 2 proton + Nicotinamide adenine dinucleotide phosphate - reduced  (cytosol)
   Genes: WP_002776103.1 or CCO112_RS07205

2. Coniferyl aldehyde:NAD oxidoreductase
   Coniferaldehyde + Water + Nicotinamide adenine dinucleotide <=> Ferulate + 2 proton + Nicotinamide adenine dinucleotide - reduced  (cytosol)
   Genes: WP_002776103.1 or CCO112_RS07205

3. sinapoyl aldehyde:NADP oxidoreductase
   Water + Nicotinamide adenine dinucleotide phosphate + Sinapaldehyde <=> 2 proton + Nicotinamide adenine dinucleotide phosphate - reduced + Sinapate  (cytosol)
   Genes: CCO112_RS07205 or WP_002776103.1

4. sinapoyl aldehyde:NAD oxidoreductase
   Water + Nicotinamide adenine dinucleotide + Sinapaldehyde <=> 2 proton + Nicotinamide adenine dinucleotide - reduced + Sinapate  (cytosol)
   Genes: WP_002776103.1 or CCO112_RS07205

Genes: WP_002776103.1, CCO112_RS07205

Subsystem: Phenylpropanoid biosynthesis